Butanoate metabolism in Chlamydomonas reinhardtii
Subsystem of Chang2011_MetabolicNetworkReconstruction_ChlamydomonasReinhardtii (WiFuchs/cvmax), a genome-scale metabolic model of Chlamydomonas reinhardtii. It holds 19 reactions and 12 genes.

1. 2-Acetolactate pyruvate-lyase (carboxylating), chloroplast, EC 2.2.1.6
   2-(alpha-Hydroxyethyl)thiamine diphosphate + Pyruvate → (S)-2-Acetolactate + Thiamine diphosphate  (chloroplast)
   Genes: CRv4_Au5.s23.g9893.t1 and CRv4_Au5.s29.g10106.t1

2. 2-Acetolactate pyruvate-lyase (carboxylating), mitochondria, EC 2.2.1.6
   2-(alpha-Hydroxyethyl)thiamine diphosphate + Pyruvate → (S)-2-Acetolactate + Thiamine diphosphate  (mitochondria)
   Genes: CRv4_Au5.s23.g9893.t1 and CRv4_Au5.s29.g10106.t1

3. butanal:NAD+ oxidoreductase (CoA-acylating)
   Butanal + CoA + NAD+ → Butanoyl-CoA + H+ + NADH  (cytosol)
   Genes: CRv4_Au5.s20.g8212.t1

4. butanoyl-CoA:acetate CoA transferase
   Acetate + Butanoyl-CoA ⇌ Acetyl-CoA + Butyrate (n-C4:0)  (cytosol)

5. butanoyl-CoA:(acceptor) 2,3-oxidoreductase
   Butanoyl-CoA + NAD+ ⇌ Crotonoyl-CoA + H+ + NADH  (cytosol)
   Genes: CRv4_Au5.s6.g13324.t1

6. 3-Hydroxybutanoyl-CoA hydro-lyase
   (S)-3-Hydroxybutanoyl-CoA ⇌ Crotonoyl-CoA + H2O  (cytosol)
   Genes: CRv4_Au5.s16.g6952.t1 or CRv4_Au5.s2.g8635.t1

7. (3R)-3-Hydroxybutanoyl-CoA hydro-lyase, EC 4.2.1.55
   (R)-3-Hydroxybutanoyl-CoA ⇌ Crotonoyl-CoA + H2O  (cytosol)
   Genes: CRv4_Au5.s2.g8635.t1

8. butanal:NAD+ oxidoreductase (CoA-acylating), chloroplast, EC 1.2.1.10, 1.2.1.57, 1.2.1.87
   Butanal + CoA + NAD+ → Butanoyl-CoA + H+ + NADH  (chloroplast)
   Genes: CRv4_Au5.s20.g8212.t1

9. butanol synthase, EC 1.1.1, 1.1.1.-
   Butanal + H+ + NADH → 1-Butanol + NAD+  (cytosol)
   Genes: CRv4_Au5.s2.g9503.t1

10. butanol synthase (NADPH)
   Butanal + H+ + NADPH → 1-Butanol + NADP+  (cytosol)
   Genes: CRv4_Au5.s2.g9503.t1

11. 3-Hydroxybutanoate:NAD+ oxidoreductase, mitochondria
   (R)-3-Hydroxybutanoate + NAD+ ⇌ Acetoacetate + H+ + NADH  (mitochondria)
   Genes: CRv4_Au5.s7.g14479.t1

12. 3-Hydroxybutanoate:NAD+ oxidoreductase, glyoxysome, EC 1.1.1.30
   (R)-3-Hydroxybutanoate + NAD+ ⇌ Acetoacetate + H+ + NADH  (glyoxysome)
   Genes: CRv4_Au5.s7.g14479.t1

13. succinate-semialdehyde:NAD+ oxidoreductase, chloroplast, EC 1.2.1.16, 1.2.1.24
   H2O + NAD+ + Succinic semialdehyde → 2 H+ + NADH + Succinate  (chloroplast)
   Genes: CRv4_Au5.s8.g15095.t1

14. succinate-semialdehyde:NAD+ oxidoreductase, mitochondria
   H2O + NAD+ + Succinic semialdehyde → 2 H+ + NADH + Succinate  (mitochondria)
   Genes: CRv4_Au5.s8.g15095.t1

15. 3-Hydroxybutanoyl-CoA hydro-lyase, mitochondria
   (S)-3-Hydroxybutanoyl-CoA ⇌ Crotonoyl-CoA + H2O  (mitochondria)
   Genes: CRv4_Au5.s10.g896.t1 or CRv4_Au5.s16.g6952.t1 or CRv4_Au5.s3.g10962.t1

16. 3-Hydroxybutanoyl-CoA:NAD+ oxidoreductase
   (S)-3-Hydroxybutanoyl-CoA + NAD+ → Acetoacetyl-CoA + H+ + NADH  (cytosol)
   Genes: CRv4_Au5.s16.g6952.t1

17. 3-Hydroxybutanoyl-CoA:NADP+ oxidoreductase
   Acetoacetyl-CoA + H+ + NADPH ⇌ (S)-3-Hydroxybutanoyl-CoA + NADP+  (cytosol)
   Genes: CRv4_Au5.s12.g3750.t1

18. 3-Hydroxybutanoyl-CoA:NADP+ oxidoreductase, mitochondria
   Acetoacetyl-CoA + H+ + NADPH ⇌ (S)-3-Hydroxybutanoyl-CoA + NADP+  (mitochondria)
   Genes: CRv4_Au5.s12.g3750.t1

19. 3-Hydroxybutanoyl-CoA:NAD+ oxidoreductase, mitochondria
   (S)-3-Hydroxybutanoyl-CoA + NAD+ → Acetoacetyl-CoA + H+ + NADH  (mitochondria)
   Genes: CRv4_Au5.s16.g6952.t1 or CRv4_Au5.s3.g10962.t1